One subsystem of SNB_19_Zielinski_2017_core (PhysiCelldFBA/dfba_sbml_models), a genome-scale metabolic model of Homo sapiens: 4 reactions and 5 genes.
The model file names no subsystems; reactions are grouped by the subsystem or pathway that their identifiers have in BiGG, VMH, KEGG or MetaCyc, so a group may be only a fragment of its pathway.

1. phosphoglycerate dehydrogenase, EC 1.1.1.95
   3-Phospho-D-glycerate + NAD+ → 3-Phosphohydroxypyruvate + H+ + NADH  (cytosol)
   Genes: PHGDH

2. Phosphoserine transaminase, EC 2.6.1.52
   3-Phosphohydroxypyruvate + L-Glutamate → 2-Oxoglutarate + H+ + O-Phospho-L-serine  (cytosol)
   Genes: PSAT1 or PSAT1

3. PSP L, EC 3.1.3.3
   H+ + H2O + O-Phospho-L-serine → Phosphate + L-Serine  (cytosol)
   Genes: PSPHP1 or PSPH

4. glycine hydroxymethyltransferase, reversible, EC 2.1.2.1
   L-Serine + 5,6,7,8-Tetrahydrofolate ⇌ Glycine + H2O + 5,10-Methylenetetrahydrofolate  (cytosol)
   Genes: SHMT1 or SHMT1

Genes: SHMT1, PHGDH, PSAT1, PSPHP1, PSPH

Subsystem: Glycine and Serine Metabolism